# Glycolysis / Gluconeogenesis - Methanobrevibacter sp. TLL-48-HuF1
KEGG pathway metv00010
Organism: Methanobrevibacter sp. TLL-48-HuF1 (Prokaryotes > Archaea > Methanobacteriota > Methanobrevibacter)
The steps and any description are KEGG's general ones. This genome's genes are matched to them by orthology.
Class: Metabolism > Carbohydrate metabolism

Glycolysis is the process of converting glucose into pyruvate and generating small amounts of ATP (energy) and NADH (reducing power). It is a central pathway that produces important precursor metabolites: six-carbon compounds of glucose-6P and fructose-6P and three-carbon compounds of glycerone-P, glyceraldehyde-3P, glycerate-3P, phosphoenolpyruvate, and pyruvate. Acetyl-CoA, another important precursor metabolite, is produced by oxidative decarboxylation of pyruvate. When the enzyme genes of this pathway are examined in completely sequenced genomes, the reaction steps of three-carbon compounds from glycerone-P to pyruvate form a conserved core module, which is found in almost all organisms and which sometimes contains operon structures in bacterial genomes. Gluconeogenesis is a synthesis pathway of glucose from noncarbohydrate precursors. It is essentially a reversal of glycolysis with minor variations of alternative paths.

Gluconeogenesis, oxaloacetate => fructose-6P (module M00003, partly present):
1. Oxaloacetate => Phosphoenolpyruvate. Reaction R00431 or R00726 or R00341. No gene is listed for this step.
2. Phosphoenolpyruvate <=> 2-Phospho-D-glycerate. 2-Phospho-D-glycerate <=> Phosphoenolpyruvate + H2O (R00658, EC 4.2.1.11). Catalysed by enolase 1/2/3: eno (K4897_08000).
3. 2-Phospho-D-glycerate <=> 3-Phospho-D-glycerate (R01518, EC 5.4.2.12). Catalysed by 2,3-bisphosphoglycerate-independent phosphoglycerate mutase: K4897_01215, K4897_03865.
4. 3-Phospho-D-glycerate <=> 3-Phospho-D-glyceroyl phosphate. ATP + 3-Phospho-D-glycerate <=> ADP + 3-Phospho-D-glyceroyl phosphate (R01512, EC 2.7.2.3). Catalysed by phosphoglycerate kinase: K4897_06885.
5. 3-Phospho-D-glyceroyl phosphate <=> D-Glyceraldehyde 3-phosphate. D-Glyceraldehyde 3-phosphate + Orthophosphate + NAD+ <=> 3-Phospho-D-glyceroyl phosphate + NADH + H+ (R01061, EC 1.2.1.59). Catalysed by glyceraldehyde-3-phosphate dehydrogenase (NAD(P)+) (phosphorylating): K4897_06665. Alternatively: D-Glyceraldehyde 3-phosphate + Orthophosphate + NADP+ <=> 3-Phospho-D-glyceroyl phosphate + NADPH + H+ (R01063, EC 1.2.1.59). Catalysed by glyceraldehyde-3-phosphate dehydrogenase (NAD(P)+) (phosphorylating): K4897_06665.
6. D-Glyceraldehyde 3-phosphate <=> Glycerone phosphate (R01015, EC 5.3.1.1). Catalysed by triosephosphate isomerase (TIM): tpiA (K4897_06880).
7. Glycerone phosphate + D-Glyceraldehyde 3-phosphate <=> D-Fructose 1,6-bisphosphate. D-Fructose 1,6-bisphosphate <=> Glycerone phosphate + D-Glyceraldehyde 3-phosphate (R01068, EC 4.1.2.13). Catalysed by fructose 1,6-bisphosphate aldolase/phosphatase: K4897_03640; fructose-bisphosphate aldolase / 2-amino-3,7-dideoxy-D-threo-hept-6-ulosonate synthase: K4897_00700.
8. D-Fructose 1,6-bisphosphate => D-Fructose 6-phosphate. D-Fructose 1,6-bisphosphate + H2O <=> D-Fructose 6-phosphate + Orthophosphate (R00762, EC 3.1.3.11). Catalysed by fructose 1,6-bisphosphate aldolase/phosphatase: K4897_03640.

Further reactions:
Pyruvate <=> Acetyl-CoA. 2 Reduced ferredoxin + Acetyl-CoA + CO2 + 2 H+ <=> 2 Oxidized ferredoxin + Pyruvate + CoA (R01196, EC 1.2.7.1, 1.2.7.11). Catalysed by pyruvate ferredoxin oxidoreductase alpha subunit: porA (K4897_03365); pyruvate ferredoxin oxidoreductase beta subunit: K4897_03370; pyruvate ferredoxin oxidoreductase delta subunit: K4897_03360; pyruvate ferredoxin oxidoreductase gamma subunit: K4897_03355; 2-oxoglutarate/2-oxoacid ferredoxin oxidoreductase subunit alpha: K4897_06840; 2-oxoglutarate/2-oxoacid ferredoxin oxidoreductase subunit beta: K4897_06845.
Enzyme N6-(dihydrolipoyl)lysine <=> Enzyme N6-(lipoyl)lysine. Enzyme N6-(dihydrolipoyl)lysine + NAD+ <=> Enzyme N6-(lipoyl)lysine + NADH + H+ (R07618, EC 1.8.1.4). Catalysed by dihydrolipoyl dehydrogenase: K4897_03755.
Pyruvate <=> Phosphoenolpyruvate. ATP + Pyruvate + H2O <=> AMP + Phosphoenolpyruvate + Orthophosphate (R00199, EC 2.7.9.2). Catalysed by pyruvate, water dikinase: ppsA (K4897_06535).
Acetyl-CoA => Acetate. ATP + Acetate + CoA <=> ADP + Acetyl-CoA + Orthophosphate (R00229, EC 6.2.1.13). Catalysed by acetate---CoA ligase (ADP-forming): K4897_08205.
Acetate => Acetyl-CoA. ATP + Acetate + CoA <=> AMP + Diphosphate + Acetyl-CoA (R00235, EC 6.2.1.1). Catalysed by acetyl-CoA synthetase: K4897_02165.
D-Glucose 1-phosphate <=> alpha-D-Glucose 6-phosphate (R00959, EC 5.4.2.2). Catalysed by phosphomannomutase / phosphoglucomutase: glmM (K4897_03815).

Modules complete in this genome:
Pyruvate oxidation, pyruvate => acetyl-CoA (M00307)
